AGORA 1.03 Fusobacterium nucleatum subsp. vincentii 3_1_27: Glutathione metabolism
Organism: Fusobacterium nucleatum subsp. vincentii 3_1_27
4 reactions and 4 genes.

- L-3-Cyanoalanine + L-glutamate(1-) + H+ <=> gamma-Glutamyl-beta-cyanoalanine + H2O in the cytosol. (5-Glutamyl)-peptide:amino-acid 5-glutamyltransferase, encoded by 469602.3.peg.1078.
- L-3-Cyanoalanine + L-glutamate(1-) + 2 H+ => gamma-Glutamyl-3-aminopropiononitrile + CO2 + H2O in the cytosol. (5-Glutamyl)-peptide:amino-acid 5-glutamyltransferase, encoded by 469602.3.peg.1078.
- L-cysteinylglycine + H2O => L-cysteine + Glycine in the cytosol. Alanyl Aminopeptidase (Cys-Gly) (EC 3.4.11.1, 3.4.11.2, 3.4.11.23), encoded by 469602.3.peg.646 or 469602.3.peg.665 or 469602.3.peg.9.
- L-cysteinylglycine + L-glutamate(1-) => Reduced glutathione + H2O in the cytosol. Gamma-glutamyltransferase, encoded by 469602.3.peg.1078.